One subsystem of bin_6 (msysbio/microbetag), a genome-scale metabolic model of an organism or community that the file does not name: 10 reactions and 9 genes.
The model file names no subsystems; reactions are grouped by the subsystem or pathway that their identifiers have in BiGG, VMH, KEGG or MetaCyc, so a group may be only a fragment of its pathway.

reaction | equation | compartment | EC | gene rule | PMID
GDP-L-fucose:NADP+ 4-oxidoreductase (3,5-epimerizing) | GDP-L-fucose + NADP <-> GDP-4-dehydro-D-rhamnose + NADPH + H+ | cytosol | 1.1.1.271 | bin_6.peg.3387 | -
D-Glucitol:NAD+ 2-oxidoreductase | Sorbitol + NAD <-> NADH + H+ + D-Fructose | cytosol | 1.1.1.124, 1.1.1.138, 1.1.1.14 | bin_6.peg.4793 | -
D-Mannitol:NAD+ 2-oxidoreductase | D-Mannitol + NAD <-> NADH + H+ + D-Fructose | cytosol | 1.1.1.11, 1.1.1.124, 1.1.1.138 | bin_6.peg.3357 | -
D-mannose aldose-ketose-isomerase | D-Mannose <-> D-Fructose | cytosol | 5.3.1.7 | bin_6.peg.3331 | -
L-Rhamnulose-1-phosphate lactaldehyde-lyase | L-Rhamnulose 1-phosphate <-> Glycerone-phosphate + L-Lactaldehyde | cytosol | 4.1.2.19 | bin_6.peg.4946 and bin_6.peg.4946 | -
D-Mannose 6-phosphate 1,6-phosphomutase | D-mannose-6-phosphate <-> D-Mannose1-phosphate | cytosol | 5.4.2.8 | bin_6.peg.1026 | -
GTP:alpha-D-mannose-1-phosphate guanylyltransferase | D-Mannose1-phosphate + GTP -> PPi + GDP-mannose | cytosol | 2.7.7.13 | bin_6.peg.3870 | -
GDP-D-mannose:NAD+ 6-oxidoreductase | GDP-mannose + H2O + 2 NAD <-> GDP-D-mannuronate + 2 NADH + 3 H+ | cytosol | 1.1.1.132 | bin_6.peg.5343 | -
GDP-mannose 4,6-hydro-lyase (GDP-4-dehydro-6-deoxy-D-mannose-forming) | GDP-mannose -> H2O + GDP-4-dehydro-D-rhamnose | cytosol | 4.2.1.47 | bin_6.peg.3388 | -
GDP:D-mannose-1-phosphate guanylyltransferase | GDP + D-Mannose1-phosphate -> Phosphate + GDP-mannose | cytosol | 2.7.7.22 | bin_6.peg.3870 | -

Subsystem: Fructose and mannose metabolism